ecoli_k12 (kshitijtandon/fisabio-gapseq-workshop): L-ascorbate degradation I (bacterial, anaerobic)
Organism: an organism or community that the file does not name
3 reactions and 7 genes.

reaction | equation | compartment | EC | gene rule | PMID
rxn02321_c0: L-ribulose-5-phosphate 3-epimerase | L-ribulose-5-phosphate <-> L-Xylulose 5-phosphate | cytosol | 5.1.3.22 | NP_418039.2 or NP_418618.1 | -
rxn04082_c0: L-ribulose-5-phosphate 4-epimerase | L-ribulose-5-phosphate <-> D-Xylulose5-phosphate | cytosol | 5.1.3.4 | NP_414603.1 or NP_418040.1 or NP_418619.1 | -
rxn04928_c0: 3-dehydro-L-gulonate-6-phosphate carboxy-lyase | H+ + 3-keto-L-gulonate-6-phosphate -> CO2 + L-Xylulose 5-phosphate | cytosol | 4.1.1.85 | NP_418038.1 or NP_418617.1 | -

Genes: NP_418039.2, NP_418618.1, NP_414603.1, NP_418040.1, NP_418619.1, NP_418038.1, NP_418617.1